One subsystem of EMBL GEMs Erysipelothrix rhusiopathiae str Fujisawa, a genome-scale metabolic model of Erysipelothrix rhusiopathiae str Fujisawa: 7 reactions and 1 gene.
The model file names no subsystems; reactions are grouped by the subsystem or pathway that their identifiers have in BiGG, VMH, KEGG or MetaCyc, so a group may be only a fragment of its pathway.

1. 4 hydroxyphenylacetate 3 monooxygenase nadh, EC 1.14.14.9
   H+ + NADH + O2 + 4-Hydroxyphenylacetate => H2O + NAD+ + 3-4-Dihydroxyphenylacetate  (cytosol)

2. 3 4 dihydroxyphenylacetate 2 3 dioxygenase, EC 1.13.11.15
   O2 + 3-4-Dihydroxyphenylacetate => H+ + 2-Hydroxy-5-carboxymethylmuconate-Semialdehyde  (cytosol)

3. 4 carboxy 2 hydroxymuconate 6 semialdehyde dehydrogenase, EC 1.2.1.60
   H2O + NAD+ + 2-Hydroxy-5-carboxymethylmuconate-Semialdehyde => 2 H+ + NADH + 5-Carboxymethyl-2-hydroxymuconate  (cytosol)

4. 5 carboxymethyl 2 hydroxymuconate delta isomerase, EC 5.3.3.10
   5-Carboxymethyl-2-hydroxymuconate => 5-Carboxy-2-oxohept-3-enedioate  (cytosol)

5. 5 carboxy 2 oxohept 3 enedioate decarboxylation
   H+ + 5-Carboxy-2-oxohept-3-enedioate => CO2 + 2-Hydroxyhepta-2-4-dienedioate  (cytosol)
   Genes: WP_003775664.1

6. 2hh24dd hydratase
   H2O + 2-Hydroxyhepta-2-4-dienedioate => 4-Hydroxy-2-ketopimelate  (cytosol)

7. 4h2kpi Lyase, EC 4.1.2.52
   4-Hydroxy-2-ketopimelate => Pyruvate + Succinic semialdehyde  (cytosol)

Subsystem: 4 hydroxyphenylacetate catabolism